AGORA2 Clostridium clostridioforme 90A4: Tryptophan metabolism
Organism: Clostridium clostridioforme 90A4
13 reactions and 22 genes.

- 2 Acetyl-CoA ⇌ Acetoacetyl-CoA + CoA in the cytosol. Acetyl Coenzyme A C-Acetyltransferase (EC 2.3.1.9), encoded by (HMPREF1081_RS03440 or HMPREF1081_RS12765 or WP_002584618.1 or HMPREF1081_RS05805 or HMPREF1081_RS06675) or (WP_002584280.1 or HMPREF1081_RS06675 or HMPREF1081_RS05805 or HMPREF1081_RS03440 or WP_002588536.1 or HMPREF1081_RS12765).
- 2-aminomuconate(2-) + H2O + H+ + NADPH → 2-oxoadipate(2-) + NADP+ + Ammonium in the cytosol. 2-Aminomuconate Reductase (EC 1.5.1.-), encoded by WP_002583630.1.
- chorismate + L-glutamine → anthranilate + L-glutamate + H+ + Pyruvate in the cytosol. anthranilate synthase (EC 4.1.3.27), encoded by 999405.4.1005_1.peg or 999405.4.1006_2.peg.
- anthranilate + 5-Phospho-alpha-D-ribose 1-diphosphate → Diphosphate + N-(5-Phospho-D-ribosyl)anthranilate in the cytosol. anthranilate phosphoribosyltransferase (EC 2.4.2.18), encoded by 999405.4.1007_5.peg.
- N-(5-Phospho-D-ribosyl)anthranilate ⇌ 1-(2-Carboxyphenylamino)-1-deoxy-D-ribulose 5-phosphate in the cytosol. phosphoribosylanthranilate isomerase (EC 5.3.1.24), encoded by 999405.4.1009_6.peg.
- 1-(2-Carboxyphenylamino)-1-deoxy-D-ribulose 5-phosphate + H+ → C-(3-Indolyl)-glycerol 3-phosphate + CO2 + H2O in the cytosol. indole-3-glycerol-phosphate synthase (EC 4.1.1.48), encoded by 999405.4.1008_9.peg.
- C-(3-Indolyl)-glycerol 3-phosphate + L-serine → Glyceraldehyde 3-phosphate + H2O + L-tryptophan in the cytosol. tryptophan synthase (indoleglycerol phosphate) (EC 4.2.1.20), encoded by 999405.4.1010_11.peg or 999405.4.1011_10.peg.
- C-(3-Indolyl)-glycerol 3-phosphate ⇌ Glyceraldehyde 3-phosphate + Indole in the cytosol. (1S,2R)-1-C-(indol-3-yl)glycerol 3-phosphate (EC 4.2.1.20), encoded by HMPREF1081_RS15815 and HMPREF1081_RS15820.
- Indole + L-serine → H2O + L-tryptophan in the cytosol. tryptophan synthase (indole) (EC 4.2.1.122, 4.2.1.20), encoded by HMPREF1081_RS15820 and HMPREF1081_RS15815.
- chorismate + Ammonium → anthranilate + H2O + H+ + Pyruvate in the cytosol. anthranilate synthase 2 (EC 4.1.3.27), encoded by HMPREF1081_RS15790 and HMPREF1081_RS15795.
- 5-(beta-Formylethyl)-4,6-dihydroxypicolinate + H2O + NADP+ ⇌ 5-(beta-Carboxyethyl)-4,6-dihydroxypicolinate + 2 H+ + NADPH in the cytosol. 5-(2-Formylethyl)-4,6-dihydroxypicolinate: NADP+ Oxidoreductase, encoded by WP_002583313.1 or HMPREF1081_RS04705.
- 5-(beta-Formylethyl)-4,6-dihydroxypicolinate + H2O + NAD+ ⇌ 5-(beta-Carboxyethyl)-4,6-dihydroxypicolinate + 2 H+ + NADH in the cytosol. 5-(2-Formylethyl)-4,6-dihydroxypicolinate: NAD+ Oxidoreductase, encoded by WP_002583313.1 or HMPREF1081_RS04705.
- cis,cis-2-amino-3-(3-oxoprop-1-enyl)but-2-enedioate + H+ → 2-aminomuconate 6-semialdehyde(1-) + CO2 in the cytosol. Picolinic Acid Decarboxylase (EC 4.1.1.45), encoded by WP_038260036.1.